One subsystem of Lactobacillus sakei strain RI-499 (Tjmoutinho/Lactobacillus), a genome-scale metabolic model of Latilactobacillus sakei: 5 reactions and 6 genes.
The model file names no subsystems; reactions are grouped by the subsystem or pathway that their identifiers have in BiGG, VMH, KEGG or MetaCyc, so a group may be only a fragment of its pathway.

1. Methylthioadenosine methylthioribohydrolase, EC 3.2.2.16, 3.2.2.9
   H2O + 5-Methylthioadenosine <=> Adenine + 5-Methylthio-D-ribose  (cytosol)
   Genes: 1599__SBML_DOT@SBML_DOT__peg_._1469 and 1599__SBML_DOT@SBML_DOT__peg_._1469

2. S-Adenosyl-L-homocysteine homocysteinylribohydrolase, EC 3.2.2.9
   H2O + S-Adenosyl-homocysteine <=> Adenine + S-Ribosylhomocysteine  (cytosol)
   Genes: 1599__SBML_DOT@SBML_DOT__peg_._1469 and 1599__SBML_DOT@SBML_DOT__peg_._1469

3. ATP:L-methionine S-adenosyltransferase, EC 2.5.1.6
   H2O + ATP + L-Methionine => Phosphate + PPi + S-Adenosyl-L-methionine + H+  (cytosol)
   Genes: 1599__SBML_DOT@SBML_DOT__peg_._1390

4. 3-Mercaptolactate:NAD+ oxidoreductase, EC 1.1.1.27
   NAD + 3-Mercaptolactate <=> NADH + H+ + Mercaptopyruvate  (cytosol)
   Genes: 1599__SBML_DOT@SBML_DOT__peg_._1238 or 1599__SBML_DOT@SBML_DOT__peg_._14

5. S-Adenosyl-L-homocysteine hydrolase, EC 3.3.1.1
   H2O + S-Adenosyl-homocysteine <=> Homocysteine + Adenosine  (cytosol)
   Genes: 1599__SBML_DOT@SBML_DOT__peg_._691 or 1599__SBML_DOT@SBML_DOT__peg_._955

Subsystem: Cysteine and methionine metabolism